One subsystem of bin93.mdl (vicru93/Community-scale-metabolic-modelling-in-AD), a genome-scale metabolic model of an organism or community that the file does not name: 7 reactions and 2 genes.
The model file names no subsystems; reactions are grouped by the subsystem or pathway that their identifiers have in BiGG, VMH, KEGG or MetaCyc, so a group may be only a fragment of its pathway.

reaction | equation | compartment | EC | gene rule | PMID
1-Deoxy-D-xylulose kinase | ATP + 1-Deoxy-D-xylulose -> ADP + H+ + 1-deoxy-D-xylulose5-phosphate | cytosol | 2.7.1.- | bin93.fa_assembly.RAST.CDS.282 and bin93.fa_assembly.RAST.CDS.282_mRNA | -
2-octaprenyl-6-methoxyphenol hydroxylase (anaerobic) | 2-Octaprenyl-6-methoxyphenol + 3 H2O + 2 ATP + NAD -> 2-Octaprenyl-6-methoxy-1,4-benzoquinol + NADH + 2 ADP + 2 Phosphate + 3 H+ | cytosol | - | - | -
2C-methyl-D-erythritol 2,4 cyclodiphosphate dehydratase | NADH + H+ + 2-C-methyl-D-erythritol2-4-cyclodiphosphate -> H2O + NAD + 1-Hydroxy-2-methyl-2-butenyl 4-diphosphate | cytosol | - | - | -
protoporphyrinogen oxidase (anaerobic) | ProtoporphyrinogenIX + 3 Fumarate -> Protoporphyrin + 3 Succinate | cytosol | 1.3.3.4 | - | -
S-adenosylmethione:2-demethylmenaquinone methyltransferase | S-Adenosyl-L-methionine + 2-Demethylmenaquinone 8 -> S-Adenosyl-homocysteine + H+ + Menaquinone 8 | cytosol | - | - | -
2-Octaprenyl-3-methyl-6-methoxy-1,4-benzoquinol hydroxylase (anaerobic) | 2-Octaprenyl3-methyl-6-methoxy- 1,4-benzoquinol + 3 H2O + 2 ATP + NAD -> NADH + 2 ADP + 2 Phosphate + 3 H+ + 2-Octaprenyl-3-methyl-5-hydroxy-6-methoxy-1,4-benzoquinol | cytosol | - | - | -
2-Octaprenylphenol hydroxylase (anaerobic) | 2-Octaprenylphenol + 3 H2O + 2 ATP + NAD -> 2-Octaprenyl-6-hydroxyphenol + NADH + 2 ADP + 2 Phosphate + 3 H+ | cytosol | - | - | -

Subsystem: Cofactor and Prosthetic Group Biosynthesis